Pathway: Nucleotide metabolism - Cobetia sp. UIB-001
KEGG pathway cobu01232
Organism: Cobetia sp. UIB-001 (Prokaryotes > Bacteria > other Gammaproteobacteria > Cobetia)
Derived from the reference map by orthology, which does not show that the pathway is active here.
Only part of this genome's gene assignments is listed here.
Class: Pathway map

Adenine ribonucleotide biosynthesis, IMP => ADP,ATP (module M00049, complete in this genome):
1. IMP => N6-(1,2-Dicarboxyethyl)-AMP. Reaction R01135.
2. N6-(1,2-Dicarboxyethyl)-AMP => AMP. N6-(1,2-Dicarboxyethyl)-AMP <=> Fumarate + AMP (R01083, EC 4.3.2.2). Catalysed by adenylosuccinate lyase: purB (HA399_13545).
3. AMP <=> ADP. Reaction R00127 or R00333.
4. ADP <=> ATP. ATP + NDP <=> ADP + Nucleoside triphosphate (R00331, EC 2.7.4.6). Catalysed by nucleoside-diphosphate kinase: ndk (HA399_14495).

Deoxyribonucleotide biosynthesis, ADP/GDP/CDP/UDP => dATP/dGTP/dCTP/dUTP (module M00053, partly present):
1. ADP => dADP. Reaction R02017.
2. dADP <=> dATP. ATP + dADP <=> ADP + dATP (R01137, EC 2.7.4.6). Catalysed by nucleoside-diphosphate kinase: ndk.
3. New starting compound: GDP => dGDP. Reaction R02019.
4. dGDP <=> dGTP. ATP + dGDP <=> ADP + dGTP (R01857, EC 2.7.4.6). Catalysed by nucleoside-diphosphate kinase: ndk.
5. New starting compound: CDP => dCDP. Reaction R02024.
6. dCDP <=> dCTP. ATP + dCDP <=> ADP + dCTP (R02326, EC 2.7.4.6). Catalysed by nucleoside-diphosphate kinase: ndk.
7. New starting compound: UDP <=> dUDP. Reaction R02018.
8. dUDP <=> dUTP. ATP + dUDP <=> ADP + dUTP (R02331, EC 2.7.4.6). Catalysed by nucleoside-diphosphate kinase: ndk.

Guanine ribonucleotide biosynthesis, IMP => GDP,GTP (module M00050, partly present):
1. IMP => Xanthosine 5'-phosphate. Reaction R01130.
2. Xanthosine 5'-phosphate => GMP. ATP + Xanthosine 5'-phosphate + Ammonia <=> AMP + Diphosphate + GMP (R01230, EC 6.3.5.2). Catalysed by GMP synthase (glutamine-hydrolysing): guaA (HA399_01995). Alternatively: ATP + Xanthosine 5'-phosphate + L-Glutamine + H2O <=> AMP + Diphosphate + GMP + L-Glutamate (R01231, EC 6.3.5.2). Catalysed by GMP synthase (glutamine-hydrolysing): guaA.
3. GMP <=> GDP. Reaction R00332.
4. GDP <=> GTP. ATP + GDP <=> ADP + GTP (R00330, EC 2.7.4.6). Catalysed by nucleoside-diphosphate kinase: ndk.

Pyrimidine ribonucleotide biosynthesis, UMP => UDP/UTP,CDP/CTP (module M00052, partly present):
1. UMP <=> UDP. ATP + UMP <=> ADP + UDP (R00158, EC 2.7.4.22). Catalysed by uridylate kinase: pyrH (HA399_15600).
2. UDP <=> UTP. ATP + UDP <=> ADP + UTP (R00156, EC 2.7.4.6). Catalysed by nucleoside-diphosphate kinase: ndk.
3. UTP => CTP. Reaction R00571 or R00573.
4. CTP <=> CDP. ATP + CDP <=> ADP + CTP (R00570, EC 2.7.4.6). Catalysed by nucleoside-diphosphate kinase: ndk.

Further reactions:
  dUTP => dUMP. dUTP + H2O <=> dUMP + Diphosphate (R02100, EC 3.6.1.23). Catalysed by dUTP diphosphatase: dut (HA399_15740).
  dTDP <=> dTTP. ATP + dTDP <=> ADP + dTTP (R02093, EC 2.7.4.6). Catalysed by nucleoside-diphosphate kinase: ndk.
  Guanine => GMP. GMP + Diphosphate <=> Guanine + 5-Phospho-alpha-D-ribose 1-diphosphate (R01229, EC 2.4.2.22). Catalysed by xanthine phosphoribosyltransferase: gpt (HA399_11860).
  Uracil => UMP. UMP + Diphosphate <=> Uracil + 5-Phospho-alpha-D-ribose 1-diphosphate (R00966, EC 2.4.2.9). Catalysed by uracil phosphoribosyltransferase: upp (HA399_11815).
  dTTP => dTMP. dTTP + H2O <=> dTMP + Diphosphate (R11323, EC 3.6.1.9, 3.6.1.-). Catalysed by nucleoside triphosphate diphosphatase: mazG (HA399_04695); nucleoside triphosphate pyrophosphatase: maf (HA399_03395).
  Xanthine => Xanthosine 5'-phosphate. Xanthosine 5'-phosphate + Diphosphate <=> Xanthine + 5-Phospho-alpha-D-ribose 1-diphosphate (R02142, EC 2.4.2.22). Catalysed by xanthine phosphoribosyltransferase: gpt.
  ATP => AMP. ATP + H2O <=> AMP + Diphosphate (R00087, EC 3.6.1.9). Catalysed by nucleoside triphosphate diphosphatase: mazG.
  GTP => GMP. GTP + H2O <=> GMP + Diphosphate (R00426, EC 3.6.1.9). Catalysed by nucleoside triphosphate diphosphatase: mazG.
  UTP => UMP. UTP + H2O <=> UMP + Diphosphate (R00662, EC 3.6.1.9, 3.6.1.-). Catalysed by nucleoside triphosphate diphosphatase: mazG; nucleoside triphosphate pyrophosphatase: maf.
  CTP => CMP. CTP + H2O <=> CMP + Diphosphate (R00515, EC 3.6.1.9, 3.6.1.-). Catalysed by nucleoside triphosphate diphosphatase: mazG; nucleoside triphosphate pyrophosphatase: maf.
  dIDP <=> dITP. ATP + dIDP <=> ADP + dITP (R03530, EC 2.7.4.6). Catalysed by nucleoside-diphosphate kinase: ndk.
  IDP <=> ITP. ATP + IDP <=> ADP + ITP (R00722, EC 2.7.4.6). Catalysed by nucleoside-diphosphate kinase: ndk.

Modules complete in this genome:
  Adenine ribonucleotide biosynthesis, IMP => ADP,ATP (M00049)
